ecoli (jotech/gapseq): L-phenylalanine degradation II (anaerobic)
Organism: an organism or community that the file does not name
12 reactions and 11 genes.

reaction | equation | compartment | EC | gene rule | PMID
rxn01840_c0: Phenylacetaldehyde:NAD+ oxidoreductase | H2O + NAD + alpha-Tolualdehyde <-> H+ + NADH + PACT | cytosol | 1.2.1.39 | NP_414846.1 or NP_415816.1 or NP_415903.4 or NP_415933.1 or NP_415961.1 or NP_416042.2 or NP_417147.1 or NP_418045.4 | -
rxn00260_c0: L-Aspartate:2-oxoglutarate aminotransferase | 2-Oxoglutarate + L-Aspartate <-> L-Glutamate + Oxaloacetate | cytosol | 2.6.1.1, 2.6.1.57, 2.6.1.27 | NP_415448.1 or NP_418478.1 or YP_026247.1 | -
rxn00483_c0: L-Tryptophan:2-oxoglutarate aminotransferase | 2-Oxoglutarate + L-Tryptophan <-> L-Glutamate + Indolepyruvate | cytosol | 2.6.1.1, 2.6.1.57, 2.6.1.27 | NP_415448.1 or NP_418478.1 or YP_026247.1 | -
rxn00493_c0: L-Phenylalanine:2-oxoglutarate aminotransferase | 2-Oxoglutarate + L-Phenylalanine <-> L-Glutamate + Phenylpyruvate | cytosol | 2.6.1.1, 2.6.1.57, 2.6.1.27 | NP_415448.1 or NP_418478.1 or YP_026247.1 | -
rxn00527_c0: L-Tyrosine:2-oxoglutarate aminotransferase | 2-Oxoglutarate + L-Tyrosine <-> L-Glutamate + p-hydroxyphenylpyruvate | cytosol | 2.6.1.1, 2.6.1.57, 2.6.1.27 | NP_415448.1 or NP_418478.1 or YP_026247.1 | -
rxn00647_c0: L-Cysteine:2-oxoglutarate aminotransferase | 2-Oxoglutarate + L-Cysteine <-> L-Glutamate + Mercaptopyruvate | cytosol | 2.6.1.1, 2.6.1.57, 2.6.1.27 | NP_415448.1 or NP_418478.1 or YP_026247.1 | -
rxn01757_c0: L-Cysteate:2-oxoglutarate aminotransferase | 2-Oxoglutarate + L-Cysteate <-> L-Glutamate + 3-Sulfopyruvate | cytosol | 2.6.1.1, 2.6.1.57, 2.6.1.27 | NP_415448.1 or NP_418478.1 or YP_026247.1 | -
rxn01906_c0: 3-Sulfino-L-alanine:2-oxoglutarate aminotransferase | 2-Oxoglutarate + 3-Sulfinoalanine <-> L-Glutamate + 3-Sulfinopyruvate | cytosol | 2.6.1.1, 2.6.1.57, 2.6.1.27 | NP_415448.1 or NP_418478.1 or YP_026247.1 | -
rxn01947_c0: 5-Hydroxy-L-tryptophan:2-oxoglutarate aminotransferase | 2-Oxoglutarate + 5-Hydroxy-L-tryptophan <-> L-Glutamate + 5-Hydroxyindolepyruvate | cytosol | 2.6.1.1, 2.6.1.57, 2.6.1.27 | NP_415448.1 or NP_418478.1 or YP_026247.1 | -
rxn05108_c0: 2-keto-4-methylthiobutyrate transamination | L-Glutamate + 4-methylthio 2-oxobutyrate <-> 2-Oxoglutarate + L-Methionine | cytosol | 2.6.1.1, 2.6.1.57, 2.6.1.27 | NP_415448.1 or NP_418478.1 or YP_026247.1 | -
rxn15507_c0: L-erythro-4-Hydroxyglutamate:2-oxoglutarate aminotransferase | 2-Oxoglutarate + (2S,4R)-2-amino-4-hydroxypentanedioate <-> L-Glutamate + (2R)-2-hydroxy-4-oxopentanedioate | cytosol | 2.6.1.1, 2.6.1.57, 2.6.1.27 | NP_415448.1 or NP_418478.1 or YP_026247.1 | -
rxn01270_c0: L-arogenate:2-oxoglutarate aminotransferase | Oxaloacetate + Pretyrosine <-> L-Aspartate + Prephenate | cytosol | 2.6.1.1, 2.6.1.57, 2.6.1.27 | NP_415448.1 or NP_418478.1 or YP_026247.1 | -